# Microbial metabolism in diverse environments - Glutamicibacter ectropisis
KEGG pathway gey01120
Organism: Glutamicibacter ectropisis (Prokaryotes > Bacteria > Actinomycetota > Glutamicibacter)
The steps and any description are KEGG's general ones. This genome's genes are matched to them by orthology.
Only part of this genome's gene assignments is listed here.
Class: Pathway map

[Pentose phosphate pathway, oxidative phase, glucose-6P => ribulose-5P (module M00006, complete in this genome)]
Step 1: beta-D-Glucose 6-phosphate <=> D-Glucono-1,5-lactone 6-phosphate. beta-D-Glucose 6-phosphate + NADP+ <=> D-Glucono-1,5-lactone 6-phosphate + NADPH + H+ (R02736, EC 1.1.1.363, 1.1.1.49). Catalysed by glucose-6-phosphate 1-dehydrogenase: zwf (QMQ05_09350). Alternatively: beta-D-Glucose 6-phosphate + NAD+ <=> D-Glucono-1,5-lactone 6-phosphate + NADH + H+ (R10907, EC 1.1.1.363). Catalysed by glucose-6-phosphate 1-dehydrogenase: zwf.
Step 2: D-Glucono-1,5-lactone 6-phosphate <=> 6-Phospho-D-gluconate. D-Glucono-1,5-lactone 6-phosphate + H2O <=> 6-Phospho-D-gluconate (R02035, EC 3.1.1.31). Catalysed by 6-phosphogluconolactonase: pgl (QMQ05_09360).
Step 3: 6-Phospho-D-gluconate <=> D-Ribulose 5-phosphate. 6-Phospho-D-gluconate + NADP+ <=> D-Ribulose 5-phosphate + CO2 + NADPH + H+ (R01528, EC 1.1.1.44). Catalysed by 6-phosphogluconate dehydrogenase: gndA (QMQ05_07585). Alternatively: 6-Phospho-D-gluconate + NAD+ <=> D-Ribulose 5-phosphate + CO2 + NADH + H+ (R10221, EC 1.1.1.343). Catalysed by 6-phosphogluconate dehydrogenase: gndA.

[Pentose phosphate pathway, non-oxidative phase, fructose-6P => ribose-5P (module M00007, complete in this genome)]
Step 1: D-Fructose 6-phosphate + D-Glyceraldehyde 3-phosphate <=> D-Erythrose 4-phosphate + D-Xylulose 5-phosphate (R01067, EC 2.2.1.1). Catalysed by transketolase: tkt (QMQ05_09335).
Step 2: D-Erythrose 4-phosphate + D-Fructose 6-phosphate <=> Sedoheptulose 7-phosphate + D-Glyceraldehyde 3-phosphate. Sedoheptulose 7-phosphate + D-Glyceraldehyde 3-phosphate <=> D-Erythrose 4-phosphate + D-Fructose 6-phosphate (R08575, EC 2.2.1.2). Catalysed by transaldolase: tal (QMQ05_09340).
Step 3: Sedoheptulose 7-phosphate + D-Glyceraldehyde 3-phosphate <=> D-Ribose 5-phosphate + D-Xylulose 5-phosphate (R01641, EC 2.2.1.1). Catalysed by transketolase: tkt.
Step 4: D-Xylulose 5-phosphate <=> D-Ribulose 5-phosphate. D-Ribulose 5-phosphate <=> D-Xylulose 5-phosphate (R01529, EC 5.1.3.1). Catalysed by ribulose-phosphate 3-epimerase: rpe (QMQ05_09685).
Step 5: D-Ribulose 5-phosphate <=> D-Ribose 5-phosphate. Reaction R01056.

[Pentose phosphate pathway (Pentose phosphate cycle) (module M00004, partly present)]
Step 1: beta-D-Glucose 6-phosphate <=> D-Glucono-1,5-lactone 6-phosphate. Reaction R02736 (zwf), as in step 1 of module M00006. Alternatively: Reaction R10907 (zwf), as in step 1 of module M00006.
Step 2: D-Glucono-1,5-lactone 6-phosphate <=> 6-Phospho-D-gluconate. Reaction R02035 (pgl), as in step 2 of module M00006.
Step 3: 6-Phospho-D-gluconate <=> D-Ribulose 5-phosphate. Reaction R01528 (gndA), as in step 3 of module M00006. Alternatively: Reaction R10221 (gndA), as in step 3 of module M00006.
Step 4: D-Ribulose 5-phosphate <=> D-Xylulose 5-phosphate. Reaction R01529 (rpe), as in step 4 of module M00007.
Step 5: From the product of step 3: D-Ribulose 5-phosphate <=> D-Ribose 5-phosphate. Reaction R01056.
Step 6: D-Ribose 5-phosphate + D-Xylulose 5-phosphate <=> Sedoheptulose 7-phosphate + D-Glyceraldehyde 3-phosphate. Reaction R01641 (tkt), as in step 3 of module M00007.
Step 7: Sedoheptulose 7-phosphate + D-Glyceraldehyde 3-phosphate <=> D-Erythrose 4-phosphate + D-Fructose 6-phosphate. Reaction R08575 (tal), as in step 2 of module M00007.
Step 8: D-Erythrose 4-phosphate + D-Xylulose 5-phosphate <=> D-Fructose 6-phosphate + D-Glyceraldehyde 3-phosphate. Reaction R01067 (tkt), as in step 1 of module M00007.
Step 9: D-Fructose 6-phosphate <=> alpha-D-Glucose 6-phosphate. alpha-D-Glucose 6-phosphate <=> D-Fructose 6-phosphate (R13199, EC 5.3.1.9). Catalysed by glucose-6-phosphate isomerase: QMQ05_09345.
Step 10: alpha-D-Glucose 6-phosphate <=> beta-D-Glucose 6-phosphate (R02739, EC 5.3.1.9). Catalysed by glucose-6-phosphate isomerase: QMQ05_09345.

[Reductive pentose phosphate cycle (Calvin cycle) (module M00165, partly present)]
Step 1: CO2 + D-Ribulose 1,5-bisphosphate <=> 3-Phospho-D-glycerate. Reaction R00024.
Step 2: 3-Phospho-D-glycerate <=> 3-Phospho-D-glyceroyl phosphate. Reaction R01512.
Step 3: 3-Phospho-D-glyceroyl phosphate <=> D-Glyceraldehyde 3-phosphate. Reaction R01061 or R01063.
Step 4: D-Glyceraldehyde 3-phosphate <=> Glycerone phosphate (R01015, EC 5.3.1.1). Catalysed by triosephosphate isomerase (TIM): tpiA (QMQ05_09375).
Step 5: D-Glyceraldehyde 3-phosphate + Glycerone phosphate <=> D-Fructose 1,6-bisphosphate. D-Fructose 1,6-bisphosphate <=> Glycerone phosphate + D-Glyceraldehyde 3-phosphate (R01068, EC 4.1.2.13). Catalysed by fructose-bisphosphate aldolase, class II: fbaA (QMQ05_01085).
Step 6: D-Fructose 1,6-bisphosphate <=> D-Fructose 6-phosphate. D-Fructose 1,6-bisphosphate + H2O <=> D-Fructose 6-phosphate + Orthophosphate (R00762, EC 3.1.3.11). Catalysed by fructose-1,6-bisphosphatase II: glpX (QMQ05_03685).
Step 7: D-Fructose 6-phosphate + D-Glyceraldehyde 3-phosphate <=> D-Erythrose 4-phosphate + D-Xylulose 5-phosphate. Reaction R01067 (tkt), as in step 1 of module M00007.
Step 8: D-Erythrose 4-phosphate + Glycerone phosphate <=> Sedoheptulose 1,7-bisphosphate. Sedoheptulose 1,7-bisphosphate <=> Glycerone phosphate + D-Erythrose 4-phosphate (R01829, EC 4.1.2.13). Catalysed by fructose-bisphosphate aldolase, class II: fbaA.
Step 9: From the product of step 7: D-Erythrose 4-phosphate + D-Fructose 6-phosphate <=> Sedoheptulose 7-phosphate + D-Glyceraldehyde 3-phosphate. Reaction R08575 (tal), as in step 2 of module M00007.
Step 10: From the product of step 8: Sedoheptulose 1,7-bisphosphate <=> Sedoheptulose 7-phosphate. Reaction R01845.
Step 11: Sedoheptulose 7-phosphate + D-Glyceraldehyde 3-phosphate <=> D-Ribose 5-phosphate + D-Xylulose 5-phosphate. Reaction R01641 (tkt), as in step 3 of module M00007.
Step 12: D-Ribose 5-phosphate <=> D-Ribulose 5-phosphate. Reaction R01056.
Step 13: From the product of step 11: D-Xylulose 5-phosphate <=> D-Ribulose 5-phosphate. Reaction R01529 (rpe), as in step 4 of module M00007.
Step 14: D-Ribulose 5-phosphate <=> D-Ribulose 1,5-bisphosphate. Reaction R01523.

[Further reactions]
Succinate <=> Fumarate. Quinone + Succinate <=> Hydroquinone + Fumarate (R02164, EC 1.3.5.1). Catalysed by succinate dehydrogenase flavoprotein subunit: QMQ05_08860; succinate dehydrogenase cytochrome b subunit: sdhC (QMQ05_03475).
Fumarate <=> (S)-Malate. (S)-Malate <=> Fumarate + H2O (R01082, EC 4.2.1.2). Catalysed by fumarate hydratase, class I: QMQ05_12635.
Acetoacetyl-CoA <=> Acetyl-CoA. 2 Acetyl-CoA <=> CoA + Acetoacetyl-CoA (R00238, EC 2.3.1.16, 2.3.1.9). Catalysed by acetyl-CoA C-acetyltransferase: QMQ05_07900, QMQ05_09270; acetyl-CoA acyltransferase: QMQ05_09810, QMQ05_10865.
Pyruvate <=> Oxaloacetate. ATP + Pyruvate + HCO3- <=> ADP + Orthophosphate + Oxaloacetate (R00344, EC 6.4.1.1). Catalysed by pyruvate carboxylase: QMQ05_05530.
Succinate <=> Succinyl-CoA. ATP + Succinate + CoA <=> ADP + Orthophosphate + Succinyl-CoA (R00405, EC 6.2.1.5). Catalysed by succinyl-CoA synthetase alpha subunit: sucD (QMQ05_02895); succinyl-CoA synthetase beta subunit: sucC (QMQ05_02890).
2-Oxoglutarate <=> Isocitrate. Isocitrate + NADP+ <=> 2-Oxoglutarate + CO2 + NADPH + H+ (R00267, EC 1.1.1.42). Catalysed by isocitrate dehydrogenase: QMQ05_03200.
Isocitrate <=> cis-Aconitate. Isocitrate <=> cis-Aconitate + H2O (R01900, EC 4.2.1.3). Catalysed by aconitate hydratase A / 2-methylisocitrate dehydratase: acnA (QMQ05_09880).
cis-Aconitate <=> Citrate. Citrate <=> cis-Aconitate + H2O (R01325, EC 4.2.1.3). Catalysed by aconitate hydratase A / 2-methylisocitrate dehydratase: acnA.
Oxaloacetate + Acetyl-CoA <=> Citrate. Citrate + CoA <=> Acetyl-CoA + H2O + Oxaloacetate (R00351, EC 2.3.3.1, 2.3.3.5). Catalysed by citrate synthase: QMQ05_10735; 2-methylcitrate synthase: QMQ05_05395.
Isocitrate <=> Oxalosuccinate. Isocitrate + NADP+ <=> Oxalosuccinate + NADPH + H+ (R01899, EC 1.1.1.42). Catalysed by isocitrate dehydrogenase: QMQ05_03200.
Oxalosuccinate <=> 2-Oxoglutarate. Oxalosuccinate <=> 2-Oxoglutarate + CO2 (R00268, EC 1.1.1.42). Catalysed by isocitrate dehydrogenase: QMQ05_03200.
2-Oxoglutarate <=> L-Glutamate. L-Glutamate + NADP+ + H2O <=> 2-Oxoglutarate + Ammonia + NADPH + H+ (R00248, EC 1.4.1.13, 1.4.1.4). Catalysed by glutamate dehydrogenase (NADP+): gdhA (QMQ05_12220); glutamate synthase (NADPH) large chain: gltB (QMQ05_09585).
5-Aminopentanoate <=> 5-Oxopentanoate. 5-Aminopentanoate + 2-Oxoglutarate <=> 5-Oxopentanoate + L-Glutamate (R02274, EC 2.6.1.48). Catalysed by 4-aminobutyrate aminotransferase / (S)-3-amino-2-methylpropionate transaminase / 5-aminovalerate transaminase: gabT (QMQ05_11930).
(S)-2-Hydroxyglutarate <=> 2-Oxoglutarate. (S)-2-Hydroxyglutarate + Quinone <=> 2-Oxoglutarate + Hydroquinone (R12217, EC 1.1.5.13). Catalysed by (S)-2-hydroxyglutarate dehydrogenase: lhgO (QMQ05_06900).
Glycine <=> L-Serine. 5,10-Methylenetetrahydrofolate + Glycine + H2O <=> Tetrahydrofolate + L-Serine (R00945, EC 2.1.2.1). Catalysed by glycine hydroxymethyltransferase: glyA (QMQ05_12960), glyA (QMQ05_15575).
2-Phospho-D-glycerate <=> Phosphoenolpyruvate. 2-Phospho-D-glycerate <=> Phosphoenolpyruvate + H2O (R00658, EC 4.2.1.11). Catalysed by enolase 1/2/3: eno (QMQ05_03550).
Phenylacetyl-CoA <=> 2-(1,2-Epoxy-1,2-dihydrophenyl)acetyl-CoA. Phenylacetyl-CoA + Oxygen + NADPH + H+ <=> 2-(1,2-Epoxy-1,2-dihydrophenyl)acetyl-CoA + H2O + NADP+ (R09838, EC 1.14.13.149). Catalysed by ring-1,2-phenylacetyl-CoA epoxidase subunit PaaA: paaA (QMQ05_12055); ring-1,2-phenylacetyl-CoA epoxidase subunit PaaB: paaB (QMQ05_12050); ring-1,2-phenylacetyl-CoA epoxidase subunit PaaC: paaC (QMQ05_12045); ring-1,2-phenylacetyl-CoA epoxidase subunit PaaD: paaJ (QMQ05_12040); ring-1,2-phenylacetyl-CoA epoxidase subunit PaaE: paaK (QMQ05_12035).
2-Oxepin-2(3H)-ylideneacetyl-CoA <=> 3-Oxo-5,6-dehydrosuberyl-CoA semialdehyde. 2-Oxepin-2(3H)-ylideneacetyl-CoA + H2O <=> 3-Oxo-5,6-dehydrosuberyl-CoA semialdehyde (R09836, EC 3.3.2.12). Catalysed by oxepin-CoA hydrolase / 3-oxo-5,6-dehydrosuberyl-CoA semialdehyde dehydrogenase: paaZ (QMQ05_12110).
3-Oxo-5,6-dehydrosuberyl-CoA semialdehyde <=> 3-Oxo-5,6-dehydrosuberyl-CoA. 3-Oxo-5,6-dehydrosuberyl-CoA semialdehyde + NADP+ + H2O <=> 3-Oxo-5,6-dehydrosuberyl-CoA + NADPH + H+ (R09820, EC 1.2.1.91). Catalysed by oxepin-CoA hydrolase / 3-oxo-5,6-dehydrosuberyl-CoA semialdehyde dehydrogenase: paaZ.
3-Oxoadipyl-CoA <=> Succinyl-CoA. Succinyl-CoA + Acetyl-CoA <=> CoA + 3-Oxoadipyl-CoA (R00829, EC 2.3.1.16). Catalysed by acetyl-CoA acyltransferase: QMQ05_09810, QMQ05_10865.
Acetate <=> Acetyl-CoA. ATP + Acetate + CoA <=> AMP + Diphosphate + Acetyl-CoA (R00235, EC 6.2.1.1). Catalysed by acetyl-CoA synthetase: QMQ05_07360.
Formate + Tetrahydrofolate <=> 10-Formyltetrahydrofolate. Tetrahydrofolate + Formate + ATP <=> ADP + Orthophosphate + 10-Formyltetrahydrofolate (R00943, EC 6.3.4.3). Catalysed by formate--tetrahydrofolate ligase: QMQ05_03185.
L-Aspartate <=> 4-Phospho-L-aspartate. ATP + L-Aspartate <=> ADP + 4-Phospho-L-aspartate (R00480, EC 2.7.2.4). Catalysed by aspartate kinase: QMQ05_01865.
4-Phospho-L-aspartate <=> L-Aspartate 4-semialdehyde. L-Aspartate 4-semialdehyde + Orthophosphate + NADP+ <=> 4-Phospho-L-aspartate + NADPH + H+ (R02291, EC 1.2.1.11). Catalysed by aspartate-semialdehyde dehydrogenase: asd (QMQ05_11815).
2-Hydroxy-5-carboxymethylmuconate semialdehyde <=> 5-Carboxymethyl-2-hydroxymuconate. 2-Hydroxy-5-carboxymethylmuconate semialdehyde + NAD+ + H2O <=> 5-Carboxymethyl-2-hydroxymuconate + NADH + H+ (R04418, EC 1.2.1.60). Catalysed by 5-carboxymethyl-2-hydroxymuconic-semialdehyde dehydrogenase: hpaE (QMQ05_06425).
3-Oxopropanoate <=> Acetyl-CoA. 3-Oxopropanoate + CoA + NAD+ <=> Acetyl-CoA + CO2 + NADH + H+ (R00705, EC 1.2.1.18, 1.2.1.27). Catalysed by malonate-semialdehyde dehydrogenase (acetylating) / methylmalonate-semialdehyde dehydrogenase: QMQ05_12850.
3-Oxopropanoate <=> Acetyl-CoA. 3-Oxopropanoate + CoA + NADP+ <=> Acetyl-CoA + CO2 + NADPH + H+ (R00706, EC 1.2.1.18). Catalysed by malonate-semialdehyde dehydrogenase (acetylating) / methylmalonate-semialdehyde dehydrogenase: QMQ05_12850.
D-Fructose 6-phosphate <=> D-Fructose 1,6-bisphosphate. ATP + D-Fructose 6-phosphate <=> ADP + D-Fructose 1,6-bisphosphate (R00756, EC 2.7.1.11). Catalysed by ATP-dependent phosphofructokinase / diphosphate-dependent phosphofructokinase: QMQ05_11755.
Sulfate <=> Adenylyl sulfate. ATP + Sulfate <=> Diphosphate + Adenylyl sulfate (R00529, EC 2.7.7.4). Catalysed by sulfate adenylyltransferase subunit 2: cysD (QMQ05_09075).
Nitrite <=> Nitric oxide. Nitric oxide + H2O + Ferricytochrome c <=> Nitrite + Ferrocytochrome c + H+ (R00783, EC 1.7.2.1). Catalysed by nitrite reductase (NO-forming): QMQ05_10340.
Nitrite <=> Nitric oxide. Nitric oxide + H2O + Oxidized azurin <=> Nitrite + Reduced azurin + H+ (R00785, EC 1.7.2.1). Catalysed by nitrite reductase (NO-forming): QMQ05_10340.
Nitrite <=> Ammonia. Ammonia + 3 NAD+ + 2 H2O <=> Nitrite + 3 NADH + 3 H+ (R00787, EC 1.7.1.15). Catalysed by nitrite reductase (NADH) large subunit: nirB (QMQ05_14455); nitrite reductase (NADH) small subunit: nirD (QMQ05_14450).
(Z)-But-2-ene-1,2,3-tricarboxylate <=> (2S,3R)-3-Hydroxybutane-1,2,3-tricarboxylate. (2S,3R)-3-Hydroxybutane-1,2,3-tricarboxylate <=> (Z)-But-2-ene-1,2,3-tricarboxylate + H2O (R04425, EC 4.2.1.99). Catalysed by aconitate hydratase A / 2-methylisocitrate dehydratase: acnA.
Acetaldehyde <=> Acetate. Acetaldehyde + NAD+ + H2O <=> Acetate + NADH + H+ (R00710, EC 1.2.1.3). Catalysed by aldehyde dehydrogenase (NAD+): QMQ05_00370.
Glycolate <=> Glyoxylate. Glycolate + Oxygen <=> Glyoxylate + Hydrogen peroxide (R00475, EC 1.1.3.15). Catalysed by glycolate dehydrogenase FAD-linked subunit: QMQ05_02680.
Glycolate <=> Glyoxylate. Glycolate + Acceptor <=> Glyoxylate + Reduced acceptor (R00476, EC 1.1.99.14). Catalysed by glycolate dehydrogenase FAD-linked subunit: QMQ05_02680.
(S)-Malate <=> Glyoxylate. (S)-Malate + CoA <=> Acetyl-CoA + H2O + Glyoxylate (R00472, EC 2.3.3.9). Catalysed by malate synthase: aceB (QMQ05_01960), aceB (QMQ05_16275).
Pyruvate <=> Phosphoenolpyruvate. ATP + Pyruvate <=> ADP + Phosphoenolpyruvate (R00200, EC 2.7.1.40). Catalysed by pyruvate kinase: pyk (QMQ05_09575).
Pyruvate <=> Acetyl-CoA. Pyruvate + CoA + NAD+ <=> Acetyl-CoA + CO2 + NADH + H+ (R00209, EC 1.2.1.104). Catalysed by pyruvate dehydrogenase E1 component: aceE (QMQ05_07515); dihydrolipoyl dehydrogenase: lpdA (QMQ05_10020); pyruvate dehydrogenase E2 component (dihydrolipoyllysine-residue acetyltransferase): sucB (QMQ05_10025).
L-Glutamate <=> L-Glutamine. 2 L-Glutamate + NADP+ <=> L-Glutamine + 2-Oxoglutarate + NADPH + H+ (R00114, EC 1.4.1.13). Catalysed by glutamate synthase (NADPH) large chain: gltB.
L-Glutamate <=> 2-Oxoglutarate. L-Glutamate + NAD+ + H2O <=> 2-Oxoglutarate + Ammonia + NADH + H+ (R00243, EC 1.4.1.2). Catalysed by glutamate dehydrogenase: QMQ05_10240.
2-Oxoglutarate <=> Succinyl-CoA. 2-Oxoglutarate + CoA + NAD+ <=> Succinyl-CoA + CO2 + NADH + H+ (R08549, EC 1.2.1.105). Catalysed by dihydrolipoyl dehydrogenase: lpdA.
4-Aminobutanoate <=> Succinate semialdehyde. 4-Aminobutanoate + 2-Oxoglutarate <=> Succinate semialdehyde + L-Glutamate (R01648, EC 2.6.1.19). Catalysed by 4-aminobutyrate aminotransferase / (S)-3-amino-2-methylpropionate transaminase / 5-aminovalerate transaminase: gabT.
L-Glutamate <=> L-Glutamyl-tRNA(Glu). tRNA(Glu) + L-Glutamate + ATP <=> L-Glutamyl-tRNA(Glu) + Diphosphate + AMP (R05578, EC 6.1.1.17). Catalysed by glutamyl-tRNA synthetase: gluQRS (QMQ05_01895), gltX (QMQ05_07050).
(S)-4-Amino-5-oxopentanoate <=> 5-Aminolevulinate. 5-Aminolevulinate <=> (S)-4-Amino-5-oxopentanoate (R02272, EC 5.4.3.8). Catalysed by glutamate-1-semialdehyde 2,1-aminomutase: hemL (QMQ05_10520).
5-Aminolevulinate <=> Porphobilinogen. 2 5-Aminolevulinate <=> Porphobilinogen + 2 H2O (R00036, EC 4.2.1.24). Catalysed by porphobilinogen synthase: hemB (QMQ05_10525).
Porphobilinogen <=> Hydroxymethylbilane. 4 Porphobilinogen + H2O <=> Hydroxymethylbilane + 4 Ammonia (R00084, EC 2.5.1.61). Catalysed by hydroxymethylbilane synthase: hemC (QMQ05_10535).
Uroporphyrinogen III <=> Precorrin 2. 2 S-Adenosyl-L-methionine + Uroporphyrinogen III <=> 2 S-Adenosyl-L-homocysteine + Precorrin 2 (R03194, EC 2.1.1.107). Catalysed by uroporphyrin-III C-methyltransferase / precorrin-2 dehydrogenase / sirohydrochlorin ferrochelatase: cobA (QMQ05_13565); uroporphyrin-III C-methyltransferase: cobA (QMQ05_09050).
Precorrin 2 <=> Sirohydrochlorin. Precorrin 2 + NAD+ <=> Sirohydrochlorin + NADH + H+ (R03947, EC 1.3.1.76). Catalysed by uroporphyrin-III C-methyltransferase / precorrin-2 dehydrogenase / sirohydrochlorin ferrochelatase: cobA.
Isocitrate <=> Glyoxylate. Isocitrate <=> Succinate + Glyoxylate (R00479, EC 4.1.3.1). Catalysed by isocitrate/methylisocitrate lyase: aceA (QMQ05_01965).
3-Phospho-D-glycerate <=> 3-Phosphonooxypyruvate. 3-Phospho-D-glycerate + NAD+ <=> 3-Phosphonooxypyruvate + NADH + H+ (R01513, EC 1.1.1.95). Catalysed by D-3-phosphoglycerate dehydrogenase / 2-oxoglutarate reductase: serA (QMQ05_06905).
D-Fructose 6-phosphate <=> D-Fructose 1,6-bisphosphate. Diphosphate + D-Fructose 6-phosphate <=> Orthophosphate + D-Fructose 1,6-bisphosphate (R00764, EC 2.7.1.90). Catalysed by ATP-dependent phosphofructokinase / diphosphate-dependent phosphofructokinase: QMQ05_11755.
L-Serine <=> O-Acetyl-L-serine. L-Serine + Acetyl-CoA <=> O-Acetyl-L-serine + CoA (R00586, EC 2.3.1.30). Catalysed by serine O-acetyltransferase: cysE (QMQ05_07635).
Hydrogen sulfide + O-Acetyl-L-serine <=> Acetate + L-Cysteine. O-Acetyl-L-serine + Hydrogen sulfide <=> L-Cysteine + Acetate (R00897, EC 2.5.1.47). Catalysed by cysteine synthase: QMQ05_08770.
L-Serine <=> 5,10-Methylenetetrahydromethanopterin. L-Serine + 5,6,7,8-Tetrahydromethanopterin <=> 5,10-Methylenetetrahydromethanopterin + Glycine + H2O (R09099, EC 2.1.2.1). Catalysed by glycine hydroxymethyltransferase: glyA.
alpha-D-Glucose 6-phosphate <=> beta-D-Fructose 6-phosphate (R02740, EC 5.3.1.9). Catalysed by glucose-6-phosphate isomerase: QMQ05_09345.
3,4-Dihydroxybenzoate <=> 3-Carboxy-cis,cis-muconate. 3,4-Dihydroxybenzoate + Oxygen <=> 3-Carboxy-cis,cis-muconate (R01631, EC 1.13.11.3). Catalysed by protocatechuate 3,4-dioxygenase, alpha subunit: pcaG (QMQ05_02195); protocatechuate 3,4-dioxygenase, beta subunit: pcaH (QMQ05_02200).
Formaldehyde <=> Formate. Formaldehyde + NAD+ + H2O <=> Formate + NADH + H+ (R00604, EC 1.2.1.46). Catalysed by glutathione-independent formaldehyde dehydrogenase: fdhA (QMQ05_15390).
2-Oxohept-3-enedioate <=> 2,4-Dihydroxyhept-2-enedioate. 2-Oxohept-3-enedioate + H2O <=> 2,4-Dihydroxyhept-2-enedioate (R04132, EC 4.2.1.-). Catalysed by 2-oxo-hept-3-ene-1,7-dioate hydratase: hpaH (QMQ05_03095).
3-Oxopimeloyl-CoA <=> Glutaryl-CoA. 3-Oxopimeloyl-CoA + CoA <=> Glutaryl-CoA + Acetyl-CoA (R05586, EC 2.3.1.16). Catalysed by acetyl-CoA acyltransferase: QMQ05_09810, QMQ05_10865.
Xanthine <=> Urate. Xanthine + NAD+ + H2O <=> Urate + NADH + H+ (R02103, EC 1.17.1.4). Catalysed by xanthine dehydrogenase large subunit: xdhB (QMQ05_14410).
Urate <=> 5-Hydroxyisourate. Urate + Oxygen + H2O <=> 5-Hydroxyisourate + Hydrogen peroxide (R02106, EC 1.7.3.3). Catalysed by urate oxidase: pucL (QMQ05_16560).
5-Hydroxyisourate <=> 5-Hydroxy-2-oxo-4-ureido-2,5-dihydro-1H-imidazole-5-carboxylate. 5-Hydroxyisourate + H2O <=> 5-Hydroxy-2-oxo-4-ureido-2,5-dihydro-1H-imidazole-5-carboxylate (R06601, EC 3.5.2.17). Catalysed by 5-hydroxyisourate hydrolase: uraH (QMQ05_16565).
(S)-Allantoin <=> Allantoate. (S)-Allantoin + H2O <=> Allantoate (R02425, EC 3.5.2.5). Catalysed by allantoinase: allB (QMQ05_15625).
Urea <=> HCO3- + Ammonia. Urea + 2 H2O <=> HCO3- + 2 Ammonia (R13420, EC 3.5.1.5). Catalysed by urease subunit alpha: ureC (QMQ05_08845).
Ammonia <=> L-Glutamine. ATP + L-Glutamate + Ammonia <=> ADP + Orthophosphate + L-Glutamine (R00253, EC 6.3.1.2). Catalysed by glutamine synthetase: glnA (QMQ05_10060), glnA (QMQ05_10080).
(S)-Allantoin <=> (R)(-)-Allantoin (R03925, EC 5.1.99.3). Catalysed by allantoin racemase: QMQ05_15655.
1,3,7-Trimethyluric acid <=> 3,6,8-Trimethylallantoin. 1,3,7-Trimethyluric acid + Oxygen + 2 H2O <=> 3,6,8-Trimethylallantoin + CO2 + Hydrogen peroxide (R07981, EC 1.7.3.3). Catalysed by urate oxidase: pucL.
Acrylic acid <=> Acrylamide. Acrylic acid + Ammonia <=> Acrylamide + H2O (R05551, EC 3.5.1.4). Catalysed by amidase: QMQ05_00415.
O-Succinyl-L-homoserine + Hydrogen sulfide <=> L-Homocysteine + Succinate (R01288, EC 2.5.1.48). Catalysed by cystathionine gamma-synthase: QMQ05_02605, QMQ05_11890.
3-Oxoadipate <=> 3-Oxoadipyl-CoA. Succinyl-CoA + 3-Oxoadipate <=> Succinate + 3-Oxoadipyl-CoA (R02990, EC 2.8.3.6). Catalysed by 3-oxoadipate CoA-transferase, alpha subunit: QMQ05_02230.
D-Glucose 1-phosphate <=> UDP-glucose. UTP + D-Glucose 1-phosphate <=> Diphosphate + UDP-glucose (R00289, EC 2.7.7.9). Catalysed by UTP--glucose-1-phosphate uridylyltransferase: galU (QMQ05_07155).
UDP-glucose <=> UDP-glucuronate. UDP-glucose + H2O + 2 NAD+ <=> UDP-glucuronate + 2 NADH + 2 H+ (R00286, EC 1.1.1.22). Catalysed by UDPglucose 6-dehydrogenase: QMQ05_11440.
O-Phospho-L-serine <=> L-Serine. O-Phospho-L-serine + H2O <=> L-Serine + Orthophosphate (R00582, EC 3.1.3.3). Catalysed by phosphoserine phosphatase: serB (QMQ05_07790).
Ethanol <=> Acetaldehyde. Ethanol + NAD+ <=> Acetaldehyde + NADH + H+ (R00754, EC 1.1.1.1). Catalysed by alcohol dehydrogenase, propanol-preferring: adhP (QMQ05_00770).
D-Fructose 1-phosphate <=> Glycerone phosphate. D-Fructose 1-phosphate <=> Glycerone phosphate + D-Glyceraldehyde (R02568, EC 4.1.2.13). Catalysed by fructose-bisphosphate aldolase, class II: fbaA.
D-Glucose 1-phosphate <=> alpha-D-Glucose 6-phosphate (R00959, EC 5.4.2.2). Catalysed by phosphoglucomutase: pgm (QMQ05_00390).
2,4,6/3,5-Pentahydroxycyclohexanone <=> 3D-3,5/4-Trihydroxycyclohexane-1,2-dione. 2,4,6/3,5-Pentahydroxycyclohexanone <=> 3D-3,5/4-Trihydroxycyclohexane-1,2-dione + H2O (R02782, EC 4.2.1.44). Catalysed by inosose dehydratase: QMQ05_16500.
2-Deoxy-5-keto-D-gluconic acid <=> 2-Deoxy-5-keto-D-gluconic acid 6-phosphate. 2-Deoxy-5-keto-D-gluconic acid + ATP <=> 2-Deoxy-5-keto-D-gluconic acid 6-phosphate + ADP (R05661, EC 2.7.1.92). Catalysed by 5-dehydro-2-deoxygluconokinase: iolC (QMQ05_16520).
L-Homoserine <=> O-Phospho-L-homoserine. ATP + L-Homoserine <=> ADP + O-Phospho-L-homoserine (R01771, EC 2.7.1.39). Catalysed by homoserine kinase: thrB (QMQ05_06085).
O-Phospho-L-homoserine <=> L-Threonine. O-Phospho-L-homoserine + H2O <=> L-Threonine + Orthophosphate (R01466, EC 4.2.3.1). Catalysed by threonine synthase: thrC (QMQ05_06080).
L-Rhamnose <=> L-Rhamnulose (R02437, EC 5.3.1.14). Catalysed by L-rhamnose isomerase / sugar isomerase: rhaI (QMQ05_16200).
L-Rhamnulose <=> L-Rhamnulose 1-phosphate. ATP + L-Rhamnulose <=> ADP + L-Rhamnulose 1-phosphate (R03014, EC 2.7.1.5). Catalysed by rhamnulokinase: QMQ05_16185.
N-Succinyl-LL-2,6-diaminoheptanedioate <=> LL-2,6-Diaminoheptanedioate. N-Succinyl-LL-2,6-diaminoheptanedioate + H2O <=> Succinate + LL-2,6-Diaminoheptanedioate (R02734, EC 3.5.1.18). Catalysed by succinyl-diaminopimelate desuccinylase: dapE (QMQ05_10720).
LL-2,6-Diaminoheptanedioate <=> meso-2,6-Diaminoheptanedioate (R02735, EC 5.1.1.7). Catalysed by diaminopimelate epimerase: dapF (QMQ05_05090).
meso-2,6-Diaminoheptanedioate <=> L-Lysine. meso-2,6-Diaminoheptanedioate <=> L-Lysine + CO2 (R00451, EC 4.1.1.20). Catalysed by diaminopimelate decarboxylase: lysA (QMQ05_06070).
7-Methyl-3-oxo-6-octenoyl-CoA <=> 5-Methylhex-4-enoyl-CoA + Acetyl-CoA. 7-Methyl-3-oxo-6-octenoyl-CoA + CoA <=> 5-Methylhex-4-enoyl-CoA + Acetyl-CoA (R08091, EC 2.3.1.16). Catalysed by acetyl-CoA acyltransferase: QMQ05_09810, QMQ05_10865.
5-Methyl-3-oxo-4-hexenoyl-CoA <=> 3-Methylcrotonyl-CoA. 5-Methyl-3-oxo-4-hexenoyl-CoA + CoA <=> 3-Methylcrotonyl-CoA + Acetyl-CoA (R08095, EC 2.3.1.16). Catalysed by acetyl-CoA acyltransferase: QMQ05_09810, QMQ05_10865.
O-Phospho-L-serine <=> 3-Phosphonooxypyruvate. O-Phospho-L-serine + 2-Oxoglutarate <=> 3-Phosphonooxypyruvate + L-Glutamate (R04173, EC 2.6.1.52). Catalysed by phosphoserine aminotransferase: serC (QMQ05_02840).
2,3,4,5-Tetrahydrodipicolinate <=> (2S,4S)-4-Hydroxy-2,3,4,5-tetrahydrodipicolinate. 2,3,4,5-Tetrahydrodipicolinate + NAD+ + H2O <=> (2S,4S)-4-Hydroxy-2,3,4,5-tetrahydrodipicolinate + NADH + H+ (R04198, EC 1.17.1.8). Catalysed by 4-hydroxy-tetrahydrodipicolinate reductase: dapB (QMQ05_04975).
2,3,4,5-Tetrahydrodipicolinate <=> (2S,4S)-4-Hydroxy-2,3,4,5-tetrahydrodipicolinate. 2,3,4,5-Tetrahydrodipicolinate + NADP+ + H2O <=> (2S,4S)-4-Hydroxy-2,3,4,5-tetrahydrodipicolinate + NADPH + H+ (R04199, EC 1.17.1.8). Catalysed by 4-hydroxy-tetrahydrodipicolinate reductase: dapB.
Protoanemonin <=> cis-Acetylacrylate. Protoanemonin + H2O <=> cis-Acetylacrylate (R05510, EC 3.1.1.45). Catalysed by carboxymethylenebutenolidase: QMQ05_00180.
2,3,4,5-Tetrahydrodipicolinate <=> N-Succinyl-2-L-amino-6-oxoheptanedioate. Succinyl-CoA + 2,3,4,5-Tetrahydrodipicolinate + H2O <=> CoA + N-Succinyl-2-L-amino-6-oxoheptanedioate (R04365, EC 2.3.1.117). Catalysed by 2,3,4,5-tetrahydropyridine-2,6-dicarboxylate N-succinyltransferase: dapD (QMQ05_10725).
cis-4-Carboxymethylenebut-2-en-4-olide <=> 2-Maleylacetate. cis-4-Carboxymethylenebut-2-en-4-olide + H2O <=> 2-Maleylacetate (R03893, EC 3.1.1.45). Catalysed by carboxymethylenebutenolidase: QMQ05_00180.
Chloroacetaldehyde <=> Chloroacetic acid. Chloroacetaldehyde + NAD+ + H2O <=> Chloroacetic acid + NADH + H+ (R05286, EC 1.2.1.3). Catalysed by aldehyde dehydrogenase (NAD+): QMQ05_00370.
trans-3-Chloro-2-propene-1-ol <=> trans-3-Chloroallyl aldehyde. trans-3-Chloro-2-propene-1-ol + NAD+ <=> trans-3-Chloroallyl aldehyde + NADH + H+ (R05233, EC 1.1.1.1). Catalysed by alcohol dehydrogenase, propanol-preferring: adhP.
trans-3-Chloroallyl aldehyde <=> trans-3-Chloroacrylic acid. trans-3-Chloroallyl aldehyde + H2O <=> trans-3-Chloroacrylic acid + 2 H+ (R05237, EC 1.2.1.3). Catalysed by aldehyde dehydrogenase (NAD+): QMQ05_00370.
cis-3-Chloro-2-propene-1-ol <=> cis-3-Chloroallyl aldehyde. cis-3-Chloro-2-propene-1-ol + NAD+ <=> cis-3-Chloroallyl aldehyde + NADH + H+ (R05234, EC 1.1.1.1). Catalysed by alcohol dehydrogenase, propanol-preferring: adhP.
cis-3-Chloroallyl aldehyde <=> cis-3-Chloroacrylic acid. cis-3-Chloroallyl aldehyde + H2O <=> cis-3-Chloroacrylic acid + 2 H+ (R05238, EC 1.2.1.3). Catalysed by aldehyde dehydrogenase (NAD+): QMQ05_00370.
Benzoylacetyl-CoA <=> Benzoyl-CoA. Benzoylacetyl-CoA + CoA <=> Benzoyl-CoA + Acetyl-CoA (R05506, EC 2.3.1.16). Catalysed by acetyl-CoA acyltransferase: QMQ05_09810, QMQ05_10865.
cis-2-Chloro-4-carboxymethylenebut-2-en-1,4-olide <=> 2-Chloromaleylacetate. cis-2-Chloro-4-carboxymethylenebut-2-en-1,4-olide + H2O <=> 2-Chloromaleylacetate (R05511, EC 3.1.1.45). Catalysed by carboxymethylenebutenolidase: QMQ05_00180.
trans-4-Carboxymethylenebut-2-en-4-olide <=> 2-Maleylacetate. trans-4-Carboxymethylenebut-2-en-4-olide + H2O <=> 2-Maleylacetate (R06838, EC 3.1.1.45). Catalysed by carboxymethylenebutenolidase: QMQ05_00180.
2,5-Dichloro-carboxymethylenebut-2-en-4-olide <=> 2,5-Dichloro-4-oxohex-2-enedioate. 2,5-Dichloro-carboxymethylenebut-2-en-4-olide + H2O <=> 2,5-Dichloro-4-oxohex-2-enedioate (R06835, EC 3.1.1.45). Catalysed by carboxymethylenebutenolidase: QMQ05_00180.
1-Hydroxymethylnaphthalene <=> 1-Naphthaldehyde. 1-Hydroxymethylnaphthalene + NAD+ <=> 1-Naphthaldehyde + NADH + H+ (R06917, EC 1.1.1.1). Catalysed by alcohol dehydrogenase, propanol-preferring: adhP.
(2-Naphthyl)methanol <=> 2-Naphthaldehyde. (2-Naphthyl)methanol + NAD+ <=> 2-Naphthaldehyde + NADH + H+ (R06927, EC 1.1.1.1). Catalysed by alcohol dehydrogenase, propanol-preferring: adhP.
2-Phenylacetamide <=> Phenylacetic acid. 2-Phenylacetamide + H2O <=> Phenylacetic acid + Ammonia (R02540, EC 3.5.1.4). Catalysed by amidase: QMQ05_00415.
Benzamide <=> Benzoate. Benzamide + H2O <=> Benzoate + Ammonia (R05590, EC 3.5.1.4). Catalysed by amidase: QMQ05_00415.
Trinitrotoluene <=> 4-Hydroxylamino-2,6-dinitrotoluene. Trinitrotoluene + 2 NADPH + 2 H+ <=> 4-Hydroxylamino-2,6-dinitrotoluene + 2 NADP+ + H2O (R08014, EC 1.-.-.-). Catalysed by N-ethylmaleimide reductase: QMQ05_15110.
Trinitrotoluene <=> 4-Hydroxylamino-2,6-dinitrotoluene. Trinitrotoluene + 2 NADH + 2 H+ <=> 4-Hydroxylamino-2,6-dinitrotoluene + 2 NAD+ + H2O (R08017, EC 1.-.-.-). Catalysed by N-ethylmaleimide reductase: QMQ05_15110.
Trinitrotoluene <=> 2-Hydroxylamino-4,6-dinitrotoluene. Trinitrotoluene + 2 NADH + 2 H+ <=> 2-Hydroxylamino-4,6-dinitrotoluene + 2 NAD+ + H2O (R08042, EC 1.-.-.-). Catalysed by N-ethylmaleimide reductase: QMQ05_15110.
5-Fluoromuconolactone <=> 2-Maleylacetate. 5-Fluoromuconolactone + H2O <=> 2-Maleylacetate + Hydrofluoric acid (R08120, EC 3.1.1.45). Catalysed by carboxymethylenebutenolidase: QMQ05_00180.
4-Fluoromuconolactone <=> 2-Maleylacetate. 4-Fluoromuconolactone + H2O <=> 2-Maleylacetate + Hydrofluoric acid (R08121, EC 3.1.1.45). Catalysed by carboxymethylenebutenolidase: QMQ05_00180.
2,3,5-Trichlorodienelactone <=> 2,3,5-Trichloromaleylacetate. 2,3,5-Trichlorodienelactone + H2O <=> 2,3,5-Trichloromaleylacetate (R09136, EC 3.1.1.45). Catalysed by carboxymethylenebutenolidase: QMQ05_00180.
3-Chloro-2-methyldienelactone <=> 3-Chloro-2-methylmaleylacetate. 3-Chloro-2-methyldienelactone + H2O <=> 3-Chloro-2-methylmaleylacetate (R09220, EC 3.1.1.45). Catalysed by carboxymethylenebutenolidase: QMQ05_00180.
2-Chloro-5-methyl-cis-dienelactone <=> 2-Chloro-5-methylmaleylacetate. 2-Chloro-5-methyl-cis-dienelactone + H2O <=> 2-Chloro-5-methylmaleylacetate (R09222, EC 3.1.1.45). Catalysed by carboxymethylenebutenolidase: QMQ05_00180.
3,24-Dioxocholest-4-en-26-oyl-CoA <=> 3-Oxochol-4-en-24-oyl-CoA. 3,24-Dioxocholest-4-en-26-oyl-CoA + CoA <=> 3-Oxochol-4-en-24-oyl-CoA + Propanoyl-CoA (R13467, EC 2.3.1.16). Catalysed by acetyl-CoA acyltransferase: QMQ05_09810, QMQ05_10865.
3,22-Dioxochol-4-en-24-oyl-CoA <=> 3-Oxopregnene-20-carboxyl-CoA. 3,22-Dioxochol-4-en-24-oyl-CoA + CoA <=> 3-Oxopregnene-20-carboxyl-CoA + Acetyl-CoA (R13471, EC 2.3.1.16). Catalysed by acetyl-CoA acyltransferase: QMQ05_09810, QMQ05_10865.
3-[(3aS,4S,5R,7aS)-5-Hydroxy-7a-methyl-1-oxooctahydro-1H-inden-4-yl]-3-oxopropanoyl-CoA <=> (3aS,4S,5R,7aS)-5-Hydroxy-7a-methyl-1-oxooctahydro-1H-indene-4-carboxyl-CoA + Acetyl-CoA. 3-[(3aS,4S,5R,7aS)-5-Hydroxy-7a-methyl-1-oxooctahydro-1H-inden-4-yl]-3-oxopropanoyl-CoA + CoA <=> (3aS,4S,5R,7aS)-5-Hydroxy-7a-methyl-1-oxooctahydro-1H-indene-4-carboxyl-CoA + Acetyl-CoA (R13479, EC 2.3.1.16). Catalysed by acetyl-CoA acyltransferase: QMQ05_09810, QMQ05_10865.
9-Carboxy-6-methyl-3,7-dioxononanoyl-CoA <=> 7-Carboxy-4-methyl-5-oxoheptanoyl-CoA. 9-Carboxy-6-methyl-3,7-dioxononanoyl-CoA + CoA <=> 7-Carboxy-4-methyl-5-oxoheptanoyl-CoA + Acetyl-CoA (R13483, EC 2.3.1.16). Catalysed by acetyl-CoA acyltransferase: QMQ05_09810, QMQ05_10865.

[Other genes on the map]
prpB (QMQ05_05400): methylisocitrate lyase [K03417; EC 4.1.3.30]

[Modules complete in this genome]
Pentose phosphate pathway, oxidative phase, glucose-6P => ribulose-5P (M00006)
Pentose phosphate pathway, non-oxidative phase, fructose-6P => ribose-5P (M00007)
Methylcitrate cycle (M00982)
